Transport [c, vm] in Saccharomyces cerevisiae S288C
Subsystem of The Consensus Genome-Scale Metabolic Model of Yeast (SysBioChalmers/overflow), a genome-scale metabolic model of Saccharomyces cerevisiae S288C. It holds 28 reactions and 1 gene.

1. H2O transport, cytoplasm-vacuolar membrane
   H2O [cytoplasm] => H2O [vacuolar membrane]

2. H2O transport, cytoplasm-vacuolar membrane (reversible)
   H2O [vacuolar membrane] => H2O [cytoplasm]

3. phosphate transport, cytoplasm-vacuolar membrane
   2.51237 prot_P27514 [cytoplasm] + phosphate [cytoplasm] => phosphate [vacuolar membrane]
   Genes: PHO91

4. phosphate transport, cytoplasm-vacuolar membrane (reversible)
   2.51237 prot_P27514 [cytoplasm] + phosphate [vacuolar membrane] => phosphate [cytoplasm]
   Genes: PHO91

5. H+ transport, cytoplasm-vacuolar membrane
   H+ [cytoplasm] => H+ [vacuolar membrane]

6. H+ transport, cytoplasm-vacuolar membrane (reversible)
   H+ [vacuolar membrane] => H+ [cytoplasm]

7. ATP transport, cytoplasm-vacuolar membrane
   ATP [cytoplasm] => ATP [vacuolar membrane]

8. ATP transport, cytoplasm-vacuolar membrane (reversible)
   ATP [vacuolar membrane] => ATP [cytoplasm]

9. ADP transport, cytoplasm-vacuolar membrane
   ADP [cytoplasm] => ADP [vacuolar membrane]

10. ADP transport, cytoplasm-vacuolar membrane (reversible)
   ADP [vacuolar membrane] => ADP [cytoplasm]

11. carbon dioxide transport, cytoplasm-vacuolar membrane
   carbon dioxide [cytoplasm] => carbon dioxide [vacuolar membrane]

12. carbon dioxide transport, cytoplasm-vacuolar membrane (reversible)
   carbon dioxide [vacuolar membrane] => carbon dioxide [cytoplasm]

13. 1-phosphatidyl-1D-myo-inositol 3,5-bisphosphate (1-16:0, 2-16:1) transport, vacuolar membrane-cytoplasm
   1-phosphatidyl-1D-myo-inositol 3,5-bisphosphate (1-16:0, 2-16:1) [vacuolar membrane] => 1-phosphatidyl-1D-myo-inositol 3,5-bisphosphate (1-16:0, 2-16:1) [cytoplasm]

14. 1-phosphatidyl-1D-myo-inositol 3,5-bisphosphate (1-16:0, 2-16:1) transport, vacuolar membrane-cytoplasm (reversible)
   1-phosphatidyl-1D-myo-inositol 3,5-bisphosphate (1-16:0, 2-16:1) [cytoplasm] => 1-phosphatidyl-1D-myo-inositol 3,5-bisphosphate (1-16:0, 2-16:1) [vacuolar membrane]

15. 1-phosphatidyl-1D-myo-inositol 3,5-bisphosphate (1-16:1, 2-16:1) transport, vacuolar membrane-cytoplasm
   1-phosphatidyl-1D-myo-inositol 3,5-bisphosphate (1-16:1, 2-16:1) [vacuolar membrane] => 1-phosphatidyl-1D-myo-inositol 3,5-bisphosphate (1-16:1, 2-16:1) [cytoplasm]

16. 1-phosphatidyl-1D-myo-inositol 3,5-bisphosphate (1-16:1, 2-16:1) transport, vacuolar membrane-cytoplasm (reversible)
   1-phosphatidyl-1D-myo-inositol 3,5-bisphosphate (1-16:1, 2-16:1) [cytoplasm] => 1-phosphatidyl-1D-myo-inositol 3,5-bisphosphate (1-16:1, 2-16:1) [vacuolar membrane]

17. 1-phosphatidyl-1D-myo-inositol 3,5-bisphosphate (1-18:0, 2-16:1) transport, vacuolar membrane-cytoplasm
   1-phosphatidyl-1D-myo-inositol 3,5-bisphosphate (1-18:0, 2-16:1) [vacuolar membrane] => 1-phosphatidyl-1D-myo-inositol 3,5-bisphosphate (1-18:0, 2-16:1) [cytoplasm]

18. 1-phosphatidyl-1D-myo-inositol 3,5-bisphosphate (1-18:0, 2-16:1) transport, vacuolar membrane-cytoplasm (reversible)
   1-phosphatidyl-1D-myo-inositol 3,5-bisphosphate (1-18:0, 2-16:1) [cytoplasm] => 1-phosphatidyl-1D-myo-inositol 3,5-bisphosphate (1-18:0, 2-16:1) [vacuolar membrane]

19. 1-phosphatidyl-1D-myo-inositol 3,5-bisphosphate (1-18:1, 2-16:1) transport, vacuolar membrane-cytoplasm
   1-phosphatidyl-1D-myo-inositol 3,5-bisphosphate (1-18:1, 2-16:1) [vacuolar membrane] => 1-phosphatidyl-1D-myo-inositol 3,5-bisphosphate (1-18:1, 2-16:1) [cytoplasm]

20. 1-phosphatidyl-1D-myo-inositol 3,5-bisphosphate (1-18:1, 2-16:1) transport, vacuolar membrane-cytoplasm (reversible)
   1-phosphatidyl-1D-myo-inositol 3,5-bisphosphate (1-18:1, 2-16:1) [cytoplasm] => 1-phosphatidyl-1D-myo-inositol 3,5-bisphosphate (1-18:1, 2-16:1) [vacuolar membrane]

21. 1-phosphatidyl-1D-myo-inositol 3,5-bisphosphate (1-16:0, 2-18:1) transport, vacuolar membrane-cytoplasm
   1-phosphatidyl-1D-myo-inositol 3,5-bisphosphate (1-16:0, 2-18:1) [vacuolar membrane] => 1-phosphatidyl-1D-myo-inositol 3,5-bisphosphate (1-16:0, 2-18:1) [cytoplasm]

22. 1-phosphatidyl-1D-myo-inositol 3,5-bisphosphate (1-16:0, 2-18:1) transport, vacuolar membrane-cytoplasm (reversible)
   1-phosphatidyl-1D-myo-inositol 3,5-bisphosphate (1-16:0, 2-18:1) [cytoplasm] => 1-phosphatidyl-1D-myo-inositol 3,5-bisphosphate (1-16:0, 2-18:1) [vacuolar membrane]

23. 1-phosphatidyl-1D-myo-inositol 3,5-bisphosphate (1-16:1, 2-18:1) transport, vacuolar membrane-cytoplasm
   1-phosphatidyl-1D-myo-inositol 3,5-bisphosphate (1-16:1, 2-18:1) [vacuolar membrane] => 1-phosphatidyl-1D-myo-inositol 3,5-bisphosphate (1-16:1, 2-18:1) [cytoplasm]

24. 1-phosphatidyl-1D-myo-inositol 3,5-bisphosphate (1-16:1, 2-18:1) transport, vacuolar membrane-cytoplasm (reversible)
   1-phosphatidyl-1D-myo-inositol 3,5-bisphosphate (1-16:1, 2-18:1) [cytoplasm] => 1-phosphatidyl-1D-myo-inositol 3,5-bisphosphate (1-16:1, 2-18:1) [vacuolar membrane]

25. 1-phosphatidyl-1D-myo-inositol 3,5-bisphosphate (1-18:0, 2-18:1) transport, vacuolar membrane-cytoplasm
   1-phosphatidyl-1D-myo-inositol 3,5-bisphosphate (1-18:0, 2-18:1) [vacuolar membrane] => 1-phosphatidyl-1D-myo-inositol 3,5-bisphosphate (1-18:0, 2-18:1) [cytoplasm]

26. 1-phosphatidyl-1D-myo-inositol 3,5-bisphosphate (1-18:0, 2-18:1) transport, vacuolar membrane-cytoplasm (reversible)
   1-phosphatidyl-1D-myo-inositol 3,5-bisphosphate (1-18:0, 2-18:1) [cytoplasm] => 1-phosphatidyl-1D-myo-inositol 3,5-bisphosphate (1-18:0, 2-18:1) [vacuolar membrane]

27. 1-phosphatidyl-1D-myo-inositol 3,5-bisphosphate (1-18:1, 2-18:1) transport, vacuolar membrane-cytoplasm
   1-phosphatidyl-1D-myo-inositol 3,5-bisphosphate (1-18:1, 2-18:1) [vacuolar membrane] => 1-phosphatidyl-1D-myo-inositol 3,5-bisphosphate (1-18:1, 2-18:1) [cytoplasm]

28. 1-phosphatidyl-1D-myo-inositol 3,5-bisphosphate (1-18:1, 2-18:1) transport, vacuolar membrane-cytoplasm (reversible)
   1-phosphatidyl-1D-myo-inositol 3,5-bisphosphate (1-18:1, 2-18:1) [cytoplasm] => 1-phosphatidyl-1D-myo-inositol 3,5-bisphosphate (1-18:1, 2-18:1) [vacuolar membrane]